One subsystem of 1196171.3 (emmamglass/PATHGENN), a genome-scale metabolic model of Listeria monocytogenes serotype 4b str. 02-1103: 14 reactions and 20 genes.
The model file names no subsystems; reactions are grouped by the subsystem or pathway that their identifiers have in BiGG, VMH, KEGG or MetaCyc, so a group may be only a fragment of its pathway.
Gene identifiers with a prefix, such as lmn:LM5578_1099, appear to be sequence matches in KEGG and can belong to other species.

- N-Acetylmuramate + Protein N-pros-phosphohistidine <=> 2-acetamido-3-O-[(1R)-1-carboxylatoethyl]-2-deoxy-6-O-phosphonato-beta-D-glucopyranose + Protein histidine in the cytosol. Protein-N(pai)-phosphohistidine:sugar N(pai)-phosphotransferase (EC 2.7.1.69), encoded by lmn:LM5578_1099.
- 2-acetamido-3-O-[(1R)-1-carboxylatoethyl]-2-deoxy-6-O-phosphonato-beta-D-glucopyranose + H2O <=> D-Lactate + N-Acetyl-D-glucosamine 6-phosphate in the cytosol. N-Acetylmuramate 6-Phosphate Hydro-Lyase (N-Acetyl-D-Glucosamine 6-Phosphate Forming) (EC 4.2.1.126), encoded by lmf:LMOf2365_1682.
- N-Acetyl-D-glucosamine 6-phosphate + H2O <=> Acetate + D-Glucosamine phosphate in the cytosol. N-Acetyl-D-glucosamine-6-phosphate amidohydrolase (EC 3.5.1.25), encoded by lmf:LMOf2365_0976 or lmf:LMOf2365_2141.
- H2O + D-Glucosamine phosphate <=> NH3 + 6-O-phosphonato-beta-D-fructofuranose in the cytosol. D-Glucosamine-6-Phosphate Aminohydrolase (Ketol Isomerizing) (EC 3.5.99.6), encoded by lef:LJPFL01_0970 or lmf:LMOf2365_0977 or bag:Bcoa_0838 or lmf:LMOf2365_2328.
- D-Glucosamine phosphate <=> D-Glucosamine1-phosphate in the cytosol. Phosphoglucosamine Mutase (EC 5.4.2.10), encoded by lmf:LMOf2365_2151.
- Acetyl-CoA + D-Glucosamine1-phosphate => CoA + H+ + N-Acetyl-D-glucosamine1-phosphate in the cytosol. Glucosamine-1-Phosphate N-Acetyltransferase (EC 2.3.1.157), encoded by lmf:LMOf2365_0209.
- N-Acetyl-D-glucosamine1-phosphate + UTP <=> PPi + UDP-N-acetylglucosamine in the cytosol. Udp-N-Acetylglucosamine Diphosphorylase (EC 2.7.7.23), encoded by lmf:LMOf2365_0209.
- UDP-N-acetylglucosamine + Phosphoenolpyruvate => UDP-N-acetylglucosamine enolpyruvate + Phosphate in the cytosol. Phosphoenolpyruvate:Udp-N-Acetyl-D-Glucosamine 1-Carboxyvinyl-Transferase (EC 2.5.1.7), encoded by lmf:LMOf2365_2524 or lmf:LMOf2365_2499.
- NADP + UDP-MurNAc <=> NADPH + H+ + UDP-N-acetylglucosamine enolpyruvate in the cytosol. UDP-N-acetylmuramate:NADP+ oxidoreductase (EC 1.1.1.158, 1.3.1.98), encoded by lmf:LMOf2365_1439.
- UDP-MurNAc + NAD <=> NADH + H+ + UDP-N-acetylglucosamine enolpyruvate in the cytosol. UDP-N-acetylmuramate:NADP+ oxidoreductase (EC 1.1.1.158, 1.3.1.98), encoded by lmf:LMOf2365_1439.
- UDP-N-acetylglucosamine <=> UDP-N-acetyl-D-mannosamine in the cytosol. UDP-N-acetyl-D-glucosamine 2-epimerase (EC 5.1.3.14), encoded by lmf:LMOf2365_2510.
- N-Acetyl-D-glucosamine 6-phosphate <=> N-Acetylmannosamine 6-phosphate in the cytosol. N-Acetyl-D-glucosamine 6-phosphate 2-epimerase (EC 5.1.3.9), encoded by lmox:AX24_12170.
- Chitobiose + H2O <=> 2 N-Acetyl-beta-D-glucosamine in the cytosol. chitobiose N-acetylglucosaminohydrolase (EC 3.2.1.52), encoded by rbar:AWN76_000305 or aaxa:NCTC10138_00181 or pmuc:ING2E5A_2261 or abra:BN85314460.
- UDP-L-Ara4FN + H+ + Undecaprenylphosphate <=> Undecaprenyl phosphate alpha-L-Ara4FN + UDP in the cytosol. Udp-4-Deoxy-4-Formamido-L-Arabinose:Undecaprenyl-Phosphate 4-Deoxy-4-Formamido-L-Arabinosyltransferase (EC 2.4.2.-, 2.7.8.30), encoded by dao:Desac_2864.

Genes: lmf:LMOf2365_0976, lmf:LMOf2365_2141, lmf:LMOf2365_2524, lmf:LMOf2365_2499, lmox:AX24_12170, lef:LJPFL01_0970, lmf:LMOf2365_0977, bag:Bcoa_0838, lmf:LMOf2365_2328, lmn:LM5578_1099, rbar:AWN76_000305, aaxa:NCTC10138_00181, pmuc:ING2E5A_2261, abra:BN85314460, lmf:LMOf2365_2510, lmf:LMOf2365_2151, dao:Desac_2864, lmf:LMOf2365_0209, lmf:LMOf2365_1439, lmf:LMOf2365_1682

Subsystem: Amino sugar and nucleotide sugar metabolism